Citrate cycle (TCA cycle) in Saccharomyces cerevisiae
Subsystem of Lahtvee2016 - Automatically generated model for S. cerevisiae - etoh20_3 (BioModels MODEL1511100002), a genome-scale metabolic model of Saccharomyces cerevisiae. It holds 10 reactions.

reaction | equation | compartment | EC | gene rule | PMID
IDP2_1_OLD: Isocitrate dehydrogenase [NADP], cytoplasmic | NADP(+) + isocitrate → NADPH + oxalosuccinate | cytosol | 1.1.1.42 | - | -
IDP2_2_OLD: Isocitrate dehydrogenase [NADP], cytoplasmic | oxalosuccinate → 2-oxoglutarate + CO2 | cytosol | 1.1.1.42 | - | -
r0087: Aconitate hydratase, mitochondrial | isocitrate ⇌ H2O + cis-aconitate | mitochondria | 4.2.1.3 | - | -
r0086: Aconitate hydratase, mitochondrial | citrate ⇌ H2O + cis-aconitate | mitochondria | 4.2.1.3 | - | -
r0085: Citrate synthase, mitochondrial | acetyl-CoA + oxaloacetate + H2O → CoA + citrate | mitochondria | 2.3.3.1 | - | -
r0088: Isocitrate dehydrogenase [NAD] subunit 1, mitochondrial | NAD(+) + isocitrate → NADH + 2-oxoglutarate + CO2 | mitochondria | 1.1.1.41 | - | -
KGD1_OLD: Alpha-ketoglutarate dehydrogenase | NAD(+) + CoA + 2-oxoglutarate → NADH + succinyl-CoA + CO2 | mitochondria | 1.2.4.2 | - | -
r0095: Succinyl-CoA ligase [ADP-forming] subunit beta, mitochondrial | ATP + CoA + succinate ⇌ ADP + succinyl-CoA + phosphate | mitochondria | 6.2.1.5 | - | -
IDP1_1_OLD: Isocitrate dehydrogenase [NADP], mitochondrial | NADP(+) + isocitrate → NADPH + oxalosuccinate | mitochondria | 1.1.1.42 | - | -
IDP1_2_OLD: Isocitrate dehydrogenase [NADP], mitochondrial | oxalosuccinate → 2-oxoglutarate + CO2 | mitochondria | 1.1.1.42 | - | -